Lactobacillus paracasei strain 1316.rep1_LPAR (Tjmoutinho/Lactobacillus): Glycerolipid metabolism
Organism: Lacticaseibacillus paracasei
4 reactions and 8 genes.
The model file names no subsystems; reactions are grouped by the subsystem or pathway that their identifiers have in BiGG, VMH, KEGG or MetaCyc, so a group may be only a fragment of its pathway.

- NAD + Glycerol <-> NADH + H+ + Glycerone in the cytosol. glycerol:NAD+ 2-oxidoreductase (EC 1.1.1.6), encoded by 1597_._17_._peg_._17 or 1597_._17_._peg_._17.
- ATP + Glycerol <-> ADP + H+ + Glycerol-3-phosphate in the cytosol. ATP:glycerol 3-phosphotransferase (EC 2.7.1.30), encoded by 1597_._17_._peg_._1129 or 1597_._17_._peg_._1130 or 1597_._17_._peg_._1261 or 1597_._17_._peg_._723.
- NAD + Glycerol <-> NADH + H+ + D-Glyceraldehyde in the cytosol. Glycerol:NAD+ oxidoreductase (EC 1.1.1.-, 1.1.1.1, 1.1.1.21), encoded by 1597_._17_._peg_._1176 or 1597_._17_._peg_._849.
- NAD + 1,3-Propanediol <-> NADH + H+ + 3-Hydroxypropanal in the cytosol. propane-1,3-diol:NAD+ 1-oxidoreductase (EC 1.1.1.202), encoded by 1597_._17_._peg_._1126 or 1597_._17_._peg_._1126.

Genes: 1597_._17_._peg_._17, 1597_._17_._peg_._1129, 1597_._17_._peg_._1130, 1597_._17_._peg_._1261, 1597_._17_._peg_._723, 1597_._17_._peg_._1176, 1597_._17_._peg_._849, 1597_._17_._peg_._1126